Nicotinate and nicotinamide metabolism in [Clostridium] sp. CAG:433 (metagenomic species pangenome msp_0858)
Subsystem of Gut microbiome atlas model msp_0858, a genome-scale metabolic model of [Clostridium] sp. CAG:433 (metagenomic species pangenome msp_0858). It holds 10 reactions.
The model file names no subsystems; reactions are grouped by the subsystem or pathway that their identifiers have in BiGG, VMH, KEGG or MetaCyc, so a group may be only a fragment of its pathway.

1. ATP:NAD+ 2'-phosphotransferase (rxn00077), EC 2.7.1.23
   ATP + NAD → NADP + ADP  (cytosol)

2. ATP:nicotinamide-nucleotide adenylyltransferase (rxn00105), EC 2.7.7.1, 2.7.7.18
   ATP + Nicotinamide ribonucleotide ⇌ NAD + PPi  (cytosol)

3. N-Ribosylnicotinamide ribohydrolase (rxn00942), EC 3.2.2.1
   H2O + N-Ribosylnicotinamide → H+ + D-Ribose + Nicotinamide  (cytosol)

4. Nicotinamide amidohydrolase (rxn00938), EC 3.5.1.19
   H2O + Nicotinamide → NH3 + Niacin  (cytosol)

5. Nicotinate D-ribonucleotide:pyrophosphate phosphoribosyltransferase (rxn01265), EC 2.4.2.11
   PPi + Nicotinate ribonucleotide ⇌ H+ + PRPP + Niacin  (cytosol)

6. Nicotinate D-ribonucleoside:orthophosphate ribosyltransferase (rxn01647), EC 2.4.2.1
   Phosphate + Nicotinate D-ribonucleoside ⇌ Niacin + Ribose 1-phosphate  (cytosol)

7. N-Ribosylnicotinamide:orthophosphate ribosyltransferase (rxn01646), EC 2.4.2.1
   Phosphate + N-Ribosylnicotinamide ⇌ Nicotinamide + Ribose 1-phosphate  (cytosol)

8. Nicotinamide-D-ribonucleotide amidohydrolase (rxn01669), EC 3.5.1.42
   H2O + Nicotinamide ribonucleotide → NH3 + Nicotinate ribonucleotide  (cytosol)

9. ATP:nicotinamide-nucleotide adenylyltransferase (rxn02155), EC 2.7.7.1, 2.7.7.18
   ATP + Nicotinate ribonucleotide ⇌ PPi + Deamido-NAD  (cytosol)

10. Deamido-NAD+:L-glutamine amido-ligase (AMP-forming) (rxn00190), EC 6.3.5.1
   H2O + ATP + L-Glutamine + Deamido-NAD → NAD + PPi + AMP + L-Glutamate  (cytosol)